# Biosynthesis of nucleotide sugars - Qipengyuania algicola
KEGG pathway qid01250
Organism: Qipengyuania algicola (Prokaryotes > Bacteria > Alphaproteobacteria > Qipengyuania)
Projected from a reference pathway through KEGG orthologs, so not all of it need apply to this organism.
Only part of this genome's gene assignments is listed here.
Class: Pathway map

UDP-GlcNAc biosynthesis, prokaryotes, Fru-6P => UDP-GlcNAc (module M00909, partly present):
(1) D-Fructose 6-phosphate => D-Glucosamine 6-phosphate. L-Glutamine + D-Fructose 6-phosphate <=> L-Glutamate + D-Glucosamine 6-phosphate (R00768, EC 2.6.1.16). Catalysed by glutamine---fructose-6-phosphate transaminase (isomerizing): glmS (ACFCW2_01290).
(2) D-Glucosamine 6-phosphate => alpha-D-Glucosamine 1-phosphate. Reaction R02060.
(3) alpha-D-Glucosamine 1-phosphate => N-Acetyl-alpha-D-glucosamine 1-phosphate. Acetyl-CoA + alpha-D-Glucosamine 1-phosphate <=> CoA + N-Acetyl-alpha-D-glucosamine 1-phosphate (R05332, EC 2.3.1.157). Catalysed by bifunctional UDP-N-acetylglucosamine pyrophosphorylase / glucosamine-1-phosphate N-acetyltransferase: glmU (ACFCW2_09860).
(4) N-Acetyl-alpha-D-glucosamine 1-phosphate => UDP-N-acetyl-alpha-D-glucosamine. UTP + N-Acetyl-alpha-D-glucosamine 1-phosphate <=> Diphosphate + UDP-N-acetyl-alpha-D-glucosamine (R00416, EC 2.7.7.23). Catalysed by bifunctional UDP-N-acetylglucosamine pyrophosphorylase / glucosamine-1-phosphate N-acetyltransferase: glmU.

Further reactions:
* UDP-glucose <=> UDP-alpha-D-galactose (R00291, EC 5.1.3.2). Catalysed by UDP-glucose 4-epimerase: galE (ACFCW2_07715).
